# Metabolic pathways - Wallemia ichthyophaga (part 3 of 7)
KEGG pathway wic01100
Organism: Wallemia ichthyophaga (Eukaryotes > Fungi > Basidiomycetes > Wallemiomycetes)
Projected from a reference pathway through KEGG orthologs, so not all of it need apply to this organism.

[De novo purine biosynthesis, PRPP + glutamine => IMP (module M00048, partly present)]
Step 7: 5-Carboxyamino-1-(5-phospho-D-ribosyl)imidazole <=> 1-(5-Phospho-D-ribosyl)-5-amino-4-imidazolecarboxylate. Reaction R07405. No gene is listed for this step.
Alternative to steps 6-7: Aminoimidazole ribotide <=> 1-(5-Phospho-D-ribosyl)-5-amino-4-imidazolecarboxylate. 1-(5-Phospho-D-ribosyl)-5-amino-4-imidazolecarboxylate <=> Aminoimidazole ribotide + CO2 (R04209, EC 4.1.1.21). Catalysed by phosphoribosylaminoimidazole carboxylase: J056_000475.
Step 8: 1-(5-Phospho-D-ribosyl)-5-amino-4-imidazolecarboxylate <=> 1-(5'-Phosphoribosyl)-5-amino-4-(N-succinocarboxamide)-imidazole. ATP + 1-(5-Phospho-D-ribosyl)-5-amino-4-imidazolecarboxylate + L-Aspartate <=> ADP + Orthophosphate + 1-(5'-Phosphoribosyl)-5-amino-4-(N-succinocarboxamide)-imidazole (R04591, EC 6.3.2.6). Catalysed by phosphoribosylaminoimidazole-succinocarboxamide synthase: J056_000670.
Step 9: 1-(5'-Phosphoribosyl)-5-amino-4-(N-succinocarboxamide)-imidazole <=> 1-(5'-Phosphoribosyl)-5-amino-4-imidazolecarboxamide. 1-(5'-Phosphoribosyl)-5-amino-4-(N-succinocarboxamide)-imidazole <=> Fumarate + 1-(5'-Phosphoribosyl)-5-amino-4-imidazolecarboxamide (R04559, EC 4.3.2.2). Catalysed by adenylosuccinate lyase: J056_001262.
Step 10: 1-(5'-Phosphoribosyl)-5-amino-4-imidazolecarboxamide <=> 1-(5'-Phosphoribosyl)-5-formamido-4-imidazolecarboxamide. 10-Formyltetrahydrofolate + 1-(5'-Phosphoribosyl)-5-amino-4-imidazolecarboxamide <=> Tetrahydrofolate + 1-(5'-Phosphoribosyl)-5-formamido-4-imidazolecarboxamide (R04560, EC 2.1.2.3). Catalysed by phosphoribosylaminoimidazolecarboxamide formyltransferase / IMP cyclohydrolase: J056_002904.
Step 11: 1-(5'-Phosphoribosyl)-5-formamido-4-imidazolecarboxamide <=> IMP. IMP + H2O <=> 1-(5'-Phosphoribosyl)-5-formamido-4-imidazolecarboxamide (R01127, EC 3.5.4.10). Catalysed by phosphoribosylaminoimidazolecarboxamide formyltransferase / IMP cyclohydrolase: J056_002904.

[Methionine biosynthesis, aspartate => homoserine => methionine (module M00017, partly present)]
Step 1: L-Aspartate <=> 4-Phospho-L-aspartate. Reaction R00480 (J056_003849), as in step 1 of module M00018.
Step 2: 4-Phospho-L-aspartate <=> L-Aspartate 4-semialdehyde. Reaction R02291 (J056_003066), as in step 2 of module M00018.
Step 3: L-Aspartate 4-semialdehyde <=> L-Homoserine. Reaction R01773 (J056_003690), as in step 3 of module M00018. Alternatively: Reaction R01775 (J056_003690), as in step 3 of module M00018.
Step 4: L-Homoserine <=> O-Succinyl-L-homoserine. Succinyl-CoA + L-Homoserine <=> CoA + O-Succinyl-L-homoserine (R01777, EC 2.3.1.46). Catalysed by homoserine O-acetyltransferase/O-succinyltransferase: J056_004584.
Step 5: O-Succinyl-L-homoserine <=> L-Cystathionine. O-Succinyl-L-homoserine + L-Cysteine <=> L-Cystathionine + Succinate (R03260, EC 2.5.1.48). Catalysed by cystathionine gamma-synthase: J056_004739.
Step 6: From the product of step 3: L-Homoserine <=> O-Phospho-L-homoserine. Reaction R01771 (J056_004459), as in step 4 of module M00018.
Step 7: O-Phospho-L-homoserine <=> L-Cystathionine. Reaction R13363. No gene is listed for this step.
Step 8: L-Cystathionine <=> L-Homocysteine. Reaction R01286. No gene is listed for this step.
Step 9: L-Homocysteine <=> L-Methionine. 5-Methyltetrahydropteroyltri-L-glutamate + L-Homocysteine <=> Tetrahydropteroyltri-L-glutamate + L-Methionine (R04405, EC 2.1.1.14). Catalysed by 5-methyltetrahydropteroyltriglutamate--homocysteine methyltransferase: J056_001396.

[Methionine salvage pathway (module M00034, partly present)]
Step 1: L-Methionine <=> S-Adenosyl-L-methionine. Orthophosphate + Diphosphate + S-Adenosyl-L-methionine <=> ATP + L-Methionine + H2O (R00177, EC 2.5.1.6). Catalysed by S-adenosylmethionine synthetase: J056_000846, J056_003067.
Step 2: S-Adenosyl-L-methionine <=> S-Adenosylmethioninamine. S-Adenosyl-L-methionine + H+ <=> S-Adenosylmethioninamine + CO2 (R00178, EC 4.1.1.50). Catalysed by S-adenosylmethionine decarboxylase: J056_003497.
Step 3: S-Adenosylmethioninamine <=> 5'-Methylthioadenosine. S-Adenosylmethioninamine + Putrescine <=> 5'-Methylthioadenosine + Spermidine (R01920, EC 2.5.1.16). Catalysed by spermidine synthase / saccharopine dehydrogenase (NADP+, L-glutamate-forming): J056_002184.
Step 4: 5'-Methylthioadenosine <=> 5-Methylthio-D-ribose. Reaction R01401. No gene is listed for this step.
Step 5: 5-Methylthio-D-ribose <=> S-Methyl-5-thio-D-ribose 1-phosphate. Reaction R04143. No gene is listed for this step.
Alternative to steps 4-5: 5'-Methylthioadenosine <=> S-Methyl-5-thio-D-ribose 1-phosphate. 5'-Methylthioadenosine + Orthophosphate <=> Adenine + S-Methyl-5-thio-D-ribose 1-phosphate (R01402, EC 2.4.2.28). Catalysed by 5'-methylthioadenosine phosphorylase: J056_003366.
Step 6: S-Methyl-5-thio-D-ribose 1-phosphate <=> S-Methyl-5-thio-D-ribulose 1-phosphate (R04420, EC 5.3.1.23). Catalysed by methylthioribose-1-phosphate isomerase: J056_001075.
Step 7: S-Methyl-5-thio-D-ribulose 1-phosphate <=> 2,3-Diketo-5-methylthiopentyl-1-phosphate. S-Methyl-5-thio-D-ribulose 1-phosphate <=> 2,3-Diketo-5-methylthiopentyl-1-phosphate + H2O (R07392, EC 4.2.1.109). Catalysed by methylthioribulose-1-phosphate dehydratase: J056_004810.
Step 8: 2,3-Diketo-5-methylthiopentyl-1-phosphate <=> 2-Hydroxy-3-keto-5-methylthiopentenyl-1-phosphate. Reaction R07393. No gene is listed for this step.
Step 9: 2-Hydroxy-3-keto-5-methylthiopentenyl-1-phosphate <=> 1,2-Dihydroxy-5-(methylthio)pent-1-en-3-one. Reaction R07394. No gene is listed for this step.
Step 10: 1,2-Dihydroxy-5-(methylthio)pent-1-en-3-one <=> 4-Methylthio-2-oxobutanoic acid. 1,2-Dihydroxy-5-(methylthio)pent-1-en-3-one + Oxygen <=> 4-Methylthio-2-oxobutanoic acid + Formate (R07364, EC 1.13.11.54). Catalysed by 1,2-dihydroxy-3-keto-5-methylthiopentene dioxygenase: J056_001407.
Step 11: 4-Methylthio-2-oxobutanoic acid => L-Methionine. Reaction R07396 or R12507. No gene is listed for this step.

[Heme biosynthesis, plants and bacteria, glutamate => heme (module M00121, partly present)]
Step 1: L-Glutamate <=> L-Glutamyl-tRNA(Glu). tRNA(Glu) + L-Glutamate + ATP <=> L-Glutamyl-tRNA(Glu) + Diphosphate + AMP (R05578, EC 6.1.1.17). Catalysed by glutamyl-tRNA synthetase: J056_000105, J056_000842.
Step 2: L-Glutamyl-tRNA(Glu) <=> (S)-4-Amino-5-oxopentanoate. Reaction R04109. No gene is listed for this step.
Step 3: (S)-4-Amino-5-oxopentanoate <=> 5-Aminolevulinate. Reaction R02272. No gene is listed for this step.
Step 4: 5-Aminolevulinate <=> Porphobilinogen. 2 5-Aminolevulinate <=> Porphobilinogen + 2 H2O (R00036, EC 4.2.1.24). Catalysed by porphobilinogen synthase: J056_000532.
Step 5: Porphobilinogen <=> Hydroxymethylbilane. Reaction R00084. No gene is listed for this step.
Step 6: Hydroxymethylbilane <=> Uroporphyrinogen III. Hydroxymethylbilane <=> Uroporphyrinogen III + H2O (R03165, EC 4.2.1.75). Catalysed by uroporphyrinogen-III synthase: J056_002332.
Step 7: Uroporphyrinogen III <=> Coproporphyrinogen III. Uroporphyrinogen III <=> Coproporphyrinogen III + 4 CO2 (R03197, EC 4.1.1.37). Catalysed by uroporphyrinogen decarboxylase: J056_000268.
Step 8: Coproporphyrinogen III <=> Protoporphyrinogen IX. Coproporphyrinogen III + Oxygen <=> Protoporphyrinogen IX + 2 CO2 + 2 H2O (R03220, EC 1.3.3.3). Catalysed by coproporphyrinogen III oxidase: J056_001340.
Step 9: Protoporphyrinogen IX <=> Protoporphyrin. Protoporphyrinogen IX + 3 Oxygen <=> Protoporphyrin + 3 Hydrogen peroxide (R03222, EC 1.3.3.4). Catalysed by protoporphyrinogen/coproporphyrinogen III oxidase: J056_004826.
Step 10: Protoporphyrin <=> Heme. Protoporphyrin + Fe2+ <=> Heme + 2 H+ (R00310, EC 4.98.1.1). Catalysed by protoporphyrin/coproporphyrin ferrochelatase: J056_003267.

[C5 isoprenoid biosynthesis, mevalonate pathway (module M00095, partly present)]
Step 1: Acetyl-CoA <=> Acetoacetyl-CoA. 2 Acetyl-CoA <=> CoA + Acetoacetyl-CoA (R00238, EC 2.3.1.16, 2.3.1.9). Catalysed by acetyl-CoA C-acetyltransferase: J056_000234; acetyl-CoA acyltransferase 1: J056_004479.
Step 2: Acetoacetyl-CoA + Acetyl-CoA <=> (S)-3-Hydroxy-3-methylglutaryl-CoA. (S)-3-Hydroxy-3-methylglutaryl-CoA + CoA <=> Acetyl-CoA + H2O + Acetoacetyl-CoA (R01978, EC 2.3.3.10). Catalysed by hydroxymethylglutaryl-CoA synthase: J056_001318.
Step 3: (S)-3-Hydroxy-3-methylglutaryl-CoA <=> (R)-Mevalonate. (R)-Mevalonate + CoA + 2 NADP+ <=> (S)-3-Hydroxy-3-methylglutaryl-CoA + 2 NADPH + 2 H+ (R02082, EC 1.1.1.34). Catalysed by hydroxymethylglutaryl-CoA reductase (NADPH): J056_002244.
Step 4: (R)-Mevalonate <=> (R)-5-Phosphomevalonate. Reaction R02245. No gene is listed for this step.
Step 5: (R)-5-Phosphomevalonate <=> (R)-5-Diphosphomevalonate. ATP + (R)-5-Phosphomevalonate <=> ADP + (R)-5-Diphosphomevalonate (R03245, EC 2.7.4.2). Catalysed by phosphomevalonate kinase: J056_001784.
Step 6: (R)-5-Diphosphomevalonate <=> Isopentenyl diphosphate. ATP + (R)-5-Diphosphomevalonate <=> ADP + Orthophosphate + Isopentenyl diphosphate + CO2 (R01121, EC 4.1.1.33). Catalysed by diphosphomevalonate decarboxylase: J056_002706.
Step 7: Isopentenyl diphosphate <=> Dimethylallyl diphosphate (R01123, EC 5.3.3.2). Catalysed by isopentenyl-diphosphate Delta-isomerase: J056_000726.

[Riboflavin biosynthesis, fungi, GTP => riboflavin/FMN/FAD (module M00911, partly present)]
Step 1: GTP <=> 2,5-Diamino-6-(5-phospho-D-ribosylamino)pyrimidin-4(3H)-one. GTP + 4 H2O <=> Formate + 2,5-Diamino-6-(5-phospho-D-ribosylamino)pyrimidin-4(3H)-one + 2 Orthophosphate (R00425, EC 3.5.4.25). Catalysed by GTP cyclohydrolase II: J056_003627.
Step 2: 2,5-Diamino-6-(5-phospho-D-ribosylamino)pyrimidin-4(3H)-one => 2,5-Diamino-6-(5-phospho-D-ribitylamino)pyrimidin-4(3H)-one. 2,5-Diamino-6-(5-phospho-D-ribosylamino)pyrimidin-4(3H)-one + NADH + H+ <=> 2,5-Diamino-6-(5-phospho-D-ribitylamino)pyrimidin-4(3H)-one + NAD+ (R09375, EC 1.1.1.302). Catalysed by 2,5-diamino-6-(ribosylamino)-4(3H)-pyrimidinone 5'-phosphate reductase: J056_004071. Alternatively: 2,5-Diamino-6-(5-phospho-D-ribosylamino)pyrimidin-4(3H)-one + NADPH + H+ <=> 2,5-Diamino-6-(5-phospho-D-ribitylamino)pyrimidin-4(3H)-one + NADP+ (R09376, EC 1.1.1.302). Catalysed by 2,5-diamino-6-(ribosylamino)-4(3H)-pyrimidinone 5'-phosphate reductase: J056_004071.
Step 3: 2,5-Diamino-6-(5-phospho-D-ribitylamino)pyrimidin-4(3H)-one <=> 5-Amino-6-(5'-phospho-D-ribitylamino)uracil. 2,5-Diamino-6-(5-phospho-D-ribitylamino)pyrimidin-4(3H)-one + H2O <=> 5-Amino-6-(5'-phospho-D-ribitylamino)uracil + Ammonia (R09377). Catalysed by tRNA pseudouridine32 synthase / 2,5-diamino-6-(5-phospho-D-ribitylamino)-pyrimidin-4(3H)-one deaminase: J056_004340.
Step 4: 5-Amino-6-(5'-phospho-D-ribitylamino)uracil <=> 5-Amino-6-(1-D-ribitylamino)uracil. Reaction R07280. No gene is listed for this step.
Step 5: New starting compound: D-Ribulose 5-phosphate <=> L-3,4-Dihydroxybutan-2-one 4-phosphate. Reaction R07281. No gene is listed for this step.
Step 6: 5-Amino-6-(1-D-ribitylamino)uracil + L-3,4-Dihydroxybutan-2-one 4-phosphate <=> 6,7-Dimethyl-8-(D-ribityl)lumazine. 5-Amino-6-(1-D-ribitylamino)uracil + L-3,4-Dihydroxybutan-2-one 4-phosphate <=> 6,7-Dimethyl-8-(D-ribityl)lumazine + 2 H2O + Orthophosphate (R04457, EC 2.5.1.78). Catalysed by 6,7-dimethyl-8-ribityllumazine synthase: J056_004157.
Step 7: 6,7-Dimethyl-8-(D-ribityl)lumazine <=> Riboflavin. 2 6,7-Dimethyl-8-(D-ribityl)lumazine <=> Riboflavin + 5-Amino-6-(1-D-ribitylamino)uracil (R00066, EC 2.5.1.9). Catalysed by riboflavin synthase: J056_003333.
Step 8: Riboflavin <=> FMN. ATP + Riboflavin <=> ADP + FMN (R00549, EC 2.7.1.26). Catalysed by riboflavin kinase: J056_000239.
Step 9: FMN <=> FAD. Reaction R00161. No gene is listed for this step.

[NAD biosynthesis, tryptophan => quinolinate => NAD (module M00912, partly present)]
Step 1: L-Tryptophan <=> L-Formylkynurenine. Reaction R00678. No gene is listed for this step.
Step 2: L-Formylkynurenine <=> L-Kynurenine. Reaction R01959. No gene is listed for this step.
Step 3: L-Kynurenine <=> 3-Hydroxy-L-kynurenine. L-Kynurenine + Oxygen + NADPH + H+ <=> 3-Hydroxy-L-kynurenine + NADP+ + H2O (R01960, EC 1.14.13.9). Catalysed by kynurenine 3-monooxygenase: J056_002691.
Step 4: 3-Hydroxy-L-kynurenine <=> 3-Hydroxyanthranilate. 3-Hydroxy-L-kynurenine + H2O <=> 3-Hydroxyanthranilate + L-Alanine (R02668, EC 3.7.1.3). Catalysed by kynureninase: J056_003138.
Step 5: 3-Hydroxyanthranilate <=> 2-Amino-3-carboxymuconate semialdehyde. 3-Hydroxyanthranilate + Oxygen <=> 2-Amino-3-carboxymuconate semialdehyde (R02665, EC 1.13.11.6). Catalysed by 3-hydroxyanthranilate 3,4-dioxygenase: J056_002925.
Step 6: 2-Amino-3-carboxymuconate semialdehyde <=> Quinolinate. Quinolinate + H2O <=> 2-Amino-3-carboxymuconate semialdehyde (R04293). Non-enzymatic.
Step 7: Quinolinate <=> Nicotinate D-ribonucleotide. Nicotinate D-ribonucleotide + Diphosphate + CO2 <=> Quinolinate + 5-Phospho-alpha-D-ribose 1-diphosphate (R03348, EC 2.4.2.19). Catalysed by nicotinate-nucleotide pyrophosphorylase (carboxylating): J056_001592.
Step 8: Nicotinate D-ribonucleotide <=> Deamino-NAD+. ATP + Nicotinate D-ribonucleotide <=> Diphosphate + Deamino-NAD+ (R03005, EC 2.7.7.1, 2.7.7.18). Catalysed by nicotinamide mononucleotide adenylyltransferase: J056_000600.
Step 9: Deamino-NAD+ <=> NAD+. ATP + Deamino-NAD+ + L-Glutamine + H2O <=> AMP + Diphosphate + NAD+ + L-Glutamate (R00257, EC 6.3.5.1). Catalysed by NAD+ synthase (glutamine-hydrolysing): J056_000839.

[Ascorbate biosynthesis, animals, glucose-1P => ascorbate (module M00129, partly present)]
Step 1: D-Glucose 1-phosphate <=> UDP-glucose. Reaction R00289 (J056_000723), as in step 3 of module M00549.
Step 2: UDP-glucose <=> UDP-glucuronate. UDP-glucose + H2O + 2 NAD+ <=> UDP-glucuronate + 2 NADH + 2 H+ (R00286, EC 1.1.1.22). Catalysed by UDPglucose 6-dehydrogenase: J056_004128.
Step 3: UDP-glucuronate <=> beta-D-Glucuronoside. Reaction R01383. No gene is listed for this step.
Step 4: beta-D-Glucuronoside <=> D-Glucuronate. Reaction R01478. No gene is listed for this step.
Step 5: D-Glucuronate <=> L-Gulonate. L-Gulonate + NADP+ <=> D-Glucuronate + NADPH + H+ (R01481, EC 1.1.1.2). Catalysed by alcohol dehydrogenase (NADP+): J056_004754.
Step 6: L-Gulonate <=> L-Gulono-1,4-lactone. L-Gulono-1,4-lactone + H2O <=> L-Gulonate (R02933, EC 3.1.1.17). Catalysed by gluconolactonase: J056_003839.
Step 7: L-Gulono-1,4-lactone => Ascorbate. L-Gulono-1,4-lactone + Oxygen <=> L-xylo-Hexulonolactone + Hydrogen peroxide (R03184, EC 1.1.3.8). Catalysed by L-gulonolactone oxidase: J056_004700. Then: Ascorbate <=> L-xylo-Hexulonolactone (R00647). Non-enzymatic. Alternatively: L-Gulono-1,4-lactone + Oxygen <=> Ascorbate + Hydrogen peroxide (R10053, EC 1.1.3.8). Catalysed by L-gulonolactone oxidase: J056_004700.

[De novo pyrimidine biosynthesis, glutamine (+ PRPP) => UMP (module M00051, partly present)]
Step 1: L-Glutamine <=> Carbamoyl phosphate. 2 ATP + L-Glutamine + HCO3- + H2O <=> 2 ADP + Orthophosphate + L-Glutamate + Carbamoyl phosphate (R00575, EC 6.3.5.5). Catalysed by carbamoyl-phosphate synthase large subunit: J056_002883; carbamoyl-phosphate synthase small subunit: J056_001098; carbamoyl-phosphate synthase / aspartate carbamoyltransferase: J056_002512.
Step 2: Carbamoyl phosphate <=> N-Carbamoyl-L-aspartate. Carbamoyl phosphate + L-Aspartate <=> Orthophosphate + N-Carbamoyl-L-aspartate (R01397, EC 2.1.3.2). Catalysed by carbamoyl-phosphate synthase / aspartate carbamoyltransferase: J056_002512.
Step 3: N-Carbamoyl-L-aspartate <=> (S)-Dihydroorotate. (S)-Dihydroorotate + H2O <=> N-Carbamoyl-L-aspartate (R01993, EC 3.5.2.3). Catalysed by dihydroorotase: J056_001885.
Step 4: (S)-Dihydroorotate <=> Orotate. (S)-Dihydroorotate + Quinone <=> Orotate + Hydroquinone (R01868, EC 1.3.5.2). Catalysed by dihydroorotate dehydrogenase: J056_004568.
Step 5: Orotate + 5-Phospho-alpha-D-ribose 1-diphosphate <=> Orotidine 5'-phosphate. Reaction R01870. No gene is listed for this step.
Step 6: Orotidine 5'-phosphate <=> UMP. Orotidine 5'-phosphate <=> UMP + CO2 (R00965, EC 4.1.1.23). Catalysed by orotidine-5'-phosphate decarboxylase: J056_001951.

[Heme biosynthesis, bacteria, glutamyl-tRNA => coproporphyrin III => heme (module M00926, partly present)]
Step 1: L-Glutamyl-tRNA(Glu) <=> (S)-4-Amino-5-oxopentanoate. Reaction R04109. No gene is listed for this step.
Step 2: (S)-4-Amino-5-oxopentanoate <=> 5-Aminolevulinate. Reaction R02272. No gene is listed for this step.
Step 3: 5-Aminolevulinate <=> Porphobilinogen. Reaction R00036 (J056_000532), as in step 4 of module M00121.
Step 4: Porphobilinogen <=> Hydroxymethylbilane. Reaction R00084. No gene is listed for this step.
Step 5: Hydroxymethylbilane <=> Uroporphyrinogen III. Reaction R03165 (J056_002332), as in step 6 of module M00121.
Step 6: Uroporphyrinogen III <=> Coproporphyrinogen III. Reaction R03197 (J056_000268), as in step 7 of module M00121.
Step 7: Coproporphyrinogen III <=> Coproporphyrin III. Coproporphyrinogen III + 3 Oxygen <=> Coproporphyrin III + 3 Hydrogen peroxide (R04178, EC 1.3.3.15). Catalysed by protoporphyrinogen/coproporphyrinogen III oxidase: J056_004826.
Step 8: Coproporphyrin III <=> Fe-coproporphyrin III. Fe-coproporphyrin III + 2 H+ <=> Coproporphyrin III + Fe2+ (R11329, EC 4.99.1.9). Catalysed by protoporphyrin/coproporphyrin ferrochelatase: J056_003267.
Step 9: Fe-coproporphyrin III <=> Heme. Reaction R11522. No gene is listed for this step.

[Thiamine biosynthesis, pyridoxal-5P => TMP/thiamine/TPP (module M00898, partly present)]
Step 1: Glycine + NAD+ <=> ADP-5-ethyl-4-methylthiazole-2-carboxylate. NAD+ + Glycine + [Protein]-L-cysteine <=> ADP-5-ethyl-4-methylthiazole-2-carboxylate + Nicotinamide + [Protein]-dehydroalanine + 3 H2O (R10685, EC 2.4.2.60). Catalysed by cysteine-dependent adenosine diphosphate thiazole synthase: J056_001533.
Step 2: ADP-5-ethyl-4-methylthiazole-2-carboxylate <=> 2-(2-Carboxy-4-methylthiazol-5-yl)ethyl phosphate. Reaction R10711. No gene is listed for this step.
Step 3: New starting compound: Pyridoxal phosphate <=> 4-Amino-2-methyl-5-(phosphooxymethyl)pyrimidine. Pyridoxal phosphate + L-Histidine <=> 4-Amino-2-methyl-5-(phosphooxymethyl)pyrimidine (R10686). Catalysed by pyrimidine precursor biosynthesis enzyme: J056_002573.
Step 4: 4-Amino-2-methyl-5-(phosphooxymethyl)pyrimidine <=> 4-Amino-5-hydroxymethyl-2-methylpyrimidine diphosphate. ATP + 4-Amino-2-methyl-5-(phosphooxymethyl)pyrimidine <=> ADP + 4-Amino-5-hydroxymethyl-2-methylpyrimidine diphosphate (R04509, EC 2.7.4.7). Catalysed by hydroxymethylpyrimidine/phosphomethylpyrimidine kinase / thiaminase: J056_000079.
Step 5: 4-Amino-5-hydroxymethyl-2-methylpyrimidine diphosphate + 2-(2-Carboxy-4-methylthiazol-5-yl)ethyl phosphate <=> Thiamin monophosphate. 4-Amino-5-hydroxymethyl-2-methylpyrimidine diphosphate + 2-(2-Carboxy-4-methylthiazol-5-yl)ethyl phosphate <=> Thiamin monophosphate + Diphosphate + CO2 (R10712, EC 2.5.1.3). Catalysed by thiamine-phosphate diphosphorylase / hydroxyethylthiazole kinase: J056_004019.
Step 6: Thiamin monophosphate <=> Thiamine. Thiamin monophosphate + H2O <=> Thiamine + Orthophosphate (R02135, EC 3.1.3.2). Catalysed by low molecular weight phosphotyrosine protein phosphatase: J056_004320.
Step 7: Thiamine <=> Thiamin diphosphate. Reaction R00619. No gene is listed for this step.

[Ornithine biosynthesis, glutamate => ornithine (module M00028, partly present)]
Step 1: L-Glutamate <=> N-Acetyl-L-glutamate. Acetyl-CoA + L-Glutamate <=> CoA + N-Acetyl-L-glutamate (R00259, EC 2.3.1.1). Catalysed by amino-acid N-acetyltransferase: J056_004727; glutamate N-acetyltransferase / amino-acid N-acetyltransferase: J056_001755.
Step 2: N-Acetyl-L-glutamate <=> N-Acetyl-L-glutamate 5-phosphate. Reaction R02649. No gene is listed for this step.
Step 3: N-Acetyl-L-glutamate 5-phosphate <=> N-Acetyl-L-glutamate 5-semialdehyde. Reaction R03443. No gene is listed for this step.
Step 4: N-Acetyl-L-glutamate 5-semialdehyde <=> N-Acetylornithine. N-Acetylornithine + 2-Oxoglutarate <=> N-Acetyl-L-glutamate 5-semialdehyde + L-Glutamate (R02283, EC 2.6.1.11). Catalysed by acetylornithine aminotransferase: J056_000353.
Step 5: N-Acetylornithine <=> L-Ornithine. N-Acetylornithine + H2O <=> Acetate + L-Ornithine (R00669, EC 3.5.1.16). Catalysed by acetylornithine deacetylase: J056_001793. Alternatively: N-Acetylornithine + L-Glutamate <=> L-Ornithine + N-Acetyl-L-glutamate (R02282, EC 2.3.1.35). Catalysed by glutamate N-acetyltransferase / amino-acid N-acetyltransferase: J056_001755.

[Guanine ribonucleotide biosynthesis, IMP => GDP,GTP (module M00050, partly present)]
Step 1: IMP <=> Xanthosine 5'-phosphate. IMP + NAD+ + H2O <=> Xanthosine 5'-phosphate + NADH + H+ (R01130, EC 1.1.1.205). Catalysed by IMP dehydrogenase: J056_003579.
Step 2: Xanthosine 5'-phosphate <=> GMP. ATP + Xanthosine 5'-phosphate + Ammonia <=> AMP + Diphosphate + GMP (R01230, EC 6.3.5.2). Catalysed by GMP synthase (glutamine-hydrolysing): J056_003912. Alternatively: ATP + Xanthosine 5'-phosphate + L-Glutamine + H2O <=> AMP + Diphosphate + GMP + L-Glutamate (R01231, EC 6.3.5.2). Catalysed by GMP synthase (glutamine-hydrolysing): J056_003912.
Step 3: GMP <=> GDP. ATP + GMP <=> ADP + GDP (R00332, EC 2.7.4.8). Catalysed by guanylate kinase: J056_001527.
Step 4: GDP <=> GTP. Reaction R00330. No gene is listed for this step.

[Deoxyribonucleotide biosynthesis, ADP/GDP/CDP/UDP => dATP/dGTP/dCTP/dUTP (module M00053, partly present)]
Step 1: ADP <=> dADP. dADP + Thioredoxin disulfide + H2O <=> Thioredoxin + ADP (R02017, EC 1.17.4.1). Catalysed by ribonucleoside-diphosphate reductase subunit M1: J056_004212; ribonucleoside-diphosphate reductase subunit M2: J056_003453.
Step 2: dADP <=> dATP. Reaction R01137. No gene is listed for this step.
Step 3: New starting compound: GDP <=> dGDP. dGDP + Thioredoxin disulfide + H2O <=> GDP + Thioredoxin (R02019, EC 1.17.4.1). Catalysed by ribonucleoside-diphosphate reductase subunit M1: J056_004212; ribonucleoside-diphosphate reductase subunit M2: J056_003453.
Step 4: dGDP <=> dGTP. Reaction R01857. No gene is listed for this step.
Step 5: New starting compound: CDP <=> dCDP. dCDP + Thioredoxin disulfide + H2O <=> Thioredoxin + CDP (R02024, EC 1.17.4.1). Catalysed by ribonucleoside-diphosphate reductase subunit M1: J056_004212; ribonucleoside-diphosphate reductase subunit M2: J056_003453.
Step 6: dCDP <=> dCTP. Reaction R02326. No gene is listed for this step.
Step 7: New starting compound: UDP <=> dUDP. dUDP + Thioredoxin disulfide + H2O <=> Thioredoxin + UDP (R02018, EC 1.17.4.1). Catalysed by ribonucleoside-diphosphate reductase subunit M1: J056_004212; ribonucleoside-diphosphate reductase subunit M2: J056_003453.
Step 8: dUDP <=> dUTP. Reaction R02331. No gene is listed for this step.

[Pantothenate biosynthesis, valine/L-aspartate => pantothenate (module M00119, partly present)]
Step 1: L-Valine <=> 3-Methyl-2-oxobutanoic acid. Reaction R01214 (J056_000104), as in step 5 of module M00019.
Step 2: 3-Methyl-2-oxobutanoic acid <=> 2-Dehydropantoate. Reaction R01226. No gene is listed for this step.
Step 3: 2-Dehydropantoate <=> (R)-Pantoate. (R)-Pantoate + NADP+ <=> 2-Dehydropantoate + NADPH + H+ (R02472, EC 1.1.1.169). Catalysed by 2-dehydropantoate 2-reductase: J056_004104.
Step 4: New starting compound: L-Aspartate <=> beta-Alanine. L-Aspartate <=> beta-Alanine + CO2 (R00489, EC 4.1.1.15). Catalysed by glutamate decarboxylase: J056_000614.
Step 5: (R)-Pantoate + beta-Alanine <=> Pantothenate. ATP + (R)-Pantoate + beta-Alanine <=> AMP + Diphosphate + Pantothenate (R02473, EC 6.3.2.1). Catalysed by pantoate--beta-alanine ligase: J056_000573.

[Malonate semialdehyde pathway, propanoyl-CoA => acetyl-CoA (module M00013, partly present)]
Step 1: Propanoyl-CoA <=> Propenoyl-CoA. Reaction R04432 or R12356. No gene is listed for this step.
Step 2: Propenoyl-CoA <=> 3-Hydroxypropionyl-CoA. 3-Hydroxypropionyl-CoA <=> Propenoyl-CoA + H2O (R03045, EC 4.2.1.-). Catalysed by multifunctional beta-oxidation protein: J056_002099.
Step 3: 3-Hydroxypropionyl-CoA <=> 3-Hydroxypropanoate. 3-Hydroxypropanoate + CoA <=> 3-Hydroxypropionyl-CoA + H2O (R03158, EC 3.1.2.4). Catalysed by 3-hydroxyisobutyryl-CoA hydrolase: J056_003944.
Step 4: 3-Hydroxypropanoate <=> 3-Oxopropanoate. Reaction R01608. No gene is listed for this step.
Step 5: 3-Oxopropanoate <=> Acetyl-CoA. 3-Oxopropanoate + CoA + NAD+ <=> Acetyl-CoA + CO2 + NADH + H+ (R00705, EC 1.2.1.18, 1.2.1.27). Catalysed by malonate-semialdehyde dehydrogenase (acetylating) / methylmalonate-semialdehyde dehydrogenase: J056_004801. Alternatively: 3-Oxopropanoate + CoA + NADP+ <=> Acetyl-CoA + CO2 + NADPH + H+ (R00706, EC 1.2.1.18). Catalysed by malonate-semialdehyde dehydrogenase (acetylating) / methylmalonate-semialdehyde dehydrogenase: J056_004801.

[Purine degradation, xanthine => urea (module M00546, partly present)]
Step 1: Xanthine <=> Urate. Reaction R02103 or R02107. No gene is listed for this step.
Step 2: Urate <=> 5-Hydroxyisourate. Urate + Oxygen + H2O <=> 5-Hydroxyisourate + Hydrogen peroxide (R02106, EC 1.7.3.3). Catalysed by urate oxidase: J056_002062.
Step 3: 5-Hydroxyisourate <=> 5-Hydroxy-2-oxo-4-ureido-2,5-dihydro-1H-imidazole-5-carboxylate. 5-Hydroxyisourate + H2O <=> 5-Hydroxy-2-oxo-4-ureido-2,5-dihydro-1H-imidazole-5-carboxylate (R06601, EC 3.5.2.17). Catalysed by 5-hydroxyisourate hydrolase: J056_001988.
Step 4: 5-Hydroxy-2-oxo-4-ureido-2,5-dihydro-1H-imidazole-5-carboxylate <=> (S)-Allantoin. Reaction R06604. No gene is listed for this step.
Step 5: (S)-Allantoin <=> Allantoate. (S)-Allantoin + H2O <=> Allantoate (R02425, EC 3.5.2.5). Catalysed by allantoinase: J056_004558.
Step 6: Allantoate <=> Urea. Allantoate + H2O <=> (S)-Ureidoglycolate + Urea (R02422, EC 3.5.3.4). Catalysed by allantoicase: J056_003504.

[N-glycan precursor trimming (module M00073, partly present)]
Step 1: (Glc)3 (GlcNAc)2 (Man)9 (Asn)1 <=> (Glc)2 (GlcNAc)2 (Man)9 (Asn)1. Reaction R05979. No gene is listed for this step.
Step 2: (Glc)2 (GlcNAc)2 (Man)9 (Asn)1 <=> (Glc)1 (GlcNAc)2 (Man)9 (Asn)1. H2O + G00171 <=> D-Glucose + G00010 (R05980, EC 3.2.1.207). Catalysed by mannosyl-oligosaccharide alpha-1,3-glucosidase: J056_004723.
Step 3: (Glc)1 (GlcNAc)2 (Man)9 (Asn)1 <=> (GlcNAc)2 (Man)9 (Asn)1. H2O + G00010 <=> D-Glucose + G00011 (R05981, EC 3.2.1.207). Catalysed by mannosyl-oligosaccharide alpha-1,3-glucosidase: J056_004723.
Step 4: (GlcNAc)2 (Man)9 (Asn)1 <=> (GlcNAc)2 (Man)8 (Asn)1. H2O + G00011 <=> D-Mannose + G10694 (R06722, EC 3.2.1.209). Catalysed by endoplasmic reticulum Man9GlcNAc2 1,2-alpha-mannosidase: J056_001603.
Step 5: (GlcNAc)2 (Man)8 (Asn)1 <=> (GlcNAc)2 (Man)5 (Asn)1. G10694 + 3 H2O <=> G00012 + 3 D-Mannose (R12479, EC 3.2.1.113). Catalysed by mannosyl-oligosaccharide alpha-1,2-mannosidase: J056_004238.

[Pyrimidine deoxyribonucleotide biosynthesis, UDP => dTTP (module M00938, partly present)]
Step 1: UDP <=> dUDP. Reaction R02018 (J056_004212, J056_003453), as in step 7 of module M00053.
Step 2: dUDP <=> dUTP. Reaction R02331. No gene is listed for this step.
Step 3: dUTP <=> dUMP. dUTP + H2O <=> dUMP + Diphosphate (R02100, EC 3.6.1.23). Catalysed by dUTP diphosphatase: J056_000378.
Step 4: dUMP <=> dTMP. dUMP + 5,10-Methylenetetrahydrofolate <=> Dihydrofolate + dTMP (R02101, EC 2.1.1.45). Catalysed by thymidylate synthase: J056_001057.
Step 5: dTMP <=> dTDP. ATP + dTMP <=> ADP + dTDP (R02094, EC 2.7.4.9). Catalysed by dTMP kinase: J056_002199.
Step 6: dTDP <=> dTTP. Reaction R02093. No gene is listed for this step.

[Ornithine-ammonia cycle (module M00978, partly present)]
Step 1: Ammonia <=> L-Glutamine. ATP + L-Glutamate + Ammonia <=> ADP + Orthophosphate + L-Glutamine (R00253, EC 6.3.1.2). Catalysed by glutamine synthetase: J056_002114.
Step 2: L-Glutamine <=> Carbamoyl phosphate. Reaction R00575 (J056_002883, J056_001098, J056_002512), as in step 1 of module M00051.
Step 3: Carbamoyl phosphate <=> L-Citrulline. Reaction R01398. No gene is listed for this step.
Step 4: L-Citrulline <=> N-(L-Arginino)succinate. ATP + L-Citrulline + L-Aspartate <=> AMP + Diphosphate + N-(L-Arginino)succinate (R01954, EC 6.3.4.5). Catalysed by argininosuccinate synthase: J056_004534.
Step 5: N-(L-Arginino)succinate <=> L-Arginine. N-(L-Arginino)succinate <=> Fumarate + L-Arginine (R01086, EC 4.3.2.1). Catalysed by argininosuccinate lyase: J056_003753.
Step 6: L-Arginine <=> CO2 + Ammonia. Reaction R13308. No gene is listed for this step.

[GDP-D-Rha4N biosynthesis, Fru-6P => GDP-D-Rha4N (module M01006, partly present)]
Step 1: D-Fructose 6-phosphate <=> D-Mannose 6-phosphate. D-Mannose 6-phosphate <=> D-Fructose 6-phosphate (R00772, EC 5.3.1.8). Catalysed by mannose-6-phosphate isomerase: J056_002732.
Step 2: D-Mannose 6-phosphate <=> D-Mannose 1-phosphate. Reaction R01818 (J056_003657), as in step 2 of module M01015.
Step 3: D-Mannose 1-phosphate <=> GDP-mannose. Reaction R00885 (J056_001935, J056_002814), as in step 3 of module M01015.
Step 4: GDP-mannose <=> GDP-4-dehydro-6-deoxy-D-mannose. GDP-mannose <=> GDP-4-dehydro-6-deoxy-D-mannose + H2O (R00888, EC 4.2.1.47). Catalysed by GDPmannose 4,6-dehydratase: J056_002952.
Step 5: GDP-4-dehydro-6-deoxy-D-mannose <=> GDP-4-amino-4,6-dideoxy-alpha-D-mannose. Reaction R10460. No gene is listed for this step.

[Tyrosine biosynthesis, chorismate => HPP => tyrosine (module M00025, partly present)]
Step 1: Chorismate <=> Prephenate (R01715, EC 5.4.99.5). Catalysed by chorismate mutase: J056_004242.
Step 2: Prephenate <=> 3-(4-Hydroxyphenyl)pyruvate. Prephenate + NADP+ <=> 3-(4-Hydroxyphenyl)pyruvate + CO2 + NADPH + H+ (R01730, EC 1.3.1.13). Catalysed by prephenate dehydrogenase (NADP+): J056_004521.
Step 3: 3-(4-Hydroxyphenyl)pyruvate <=> L-Tyrosine. L-Tyrosine + 2-Oxoglutarate <=> 3-(4-Hydroxyphenyl)pyruvate + L-Glutamate (R00734, EC 2.6.1.1, 2.6.1.9). Catalysed by histidinol-phosphate aminotransferase: J056_001209; aspartate aminotransferase, cytoplasmic: J056_001412.

[Adenine ribonucleotide biosynthesis, IMP => ADP,ATP (module M00049, partly present)]
Step 1: IMP <=> N6-(1,2-Dicarboxyethyl)-AMP. GTP + IMP + L-Aspartate <=> GDP + Orthophosphate + N6-(1,2-Dicarboxyethyl)-AMP (R01135, EC 6.3.4.4). Catalysed by adenylosuccinate synthase: J056_000572.
Step 2: N6-(1,2-Dicarboxyethyl)-AMP <=> AMP. N6-(1,2-Dicarboxyethyl)-AMP <=> Fumarate + AMP (R01083, EC 4.3.2.2). Catalysed by adenylosuccinate lyase: J056_001262.
Step 3: AMP <=> ADP. ATP + AMP <=> 2 ADP (R00127, EC 2.7.4.3). Catalysed by adenylate kinase: J056_000034; adenylate kinase: J056_003427.
Step 4: ADP <=> ATP. Reaction R00331. No gene is listed for this step.
